One subsystem of Lactobacillus aviarius subsp. aviarius DSM 20655 (Tjmoutinho/Lactobacillus), a genome-scale metabolic model of Ligilactobacillus aviarius subsp. aviarius DSM 20655: 6 reactions and 3 genes.
The model file names no subsystems; reactions are grouped by the subsystem or pathway that their identifiers have in BiGG, VMH, KEGG or MetaCyc, so a group may be only a fragment of its pathway.

1. chenodeoxycholoyltaurine amidohydrolase, EC 3.5.1.24, 3.5.1.74
   H2O + Taurochenodeoxycholate <=> Taurine + Chenodiol  (cytosol)
   Genes: 1423821_._4_._peg_._1225 or 1423821_._4_._peg_._1374

2. Taurocholate amidohydrolase, EC 3.5.1.24
   H2O + Taurocholate <=> Taurine + Cholate  (cytosol)
   Genes: 1423821_._4_._peg_._1225 or 1423821_._4_._peg_._1374

3. Glycocholate amidohydrolase, EC 3.5.1.24
   H2O + Glycocholate <=> Glycine + Cholate  (cytosol)
   Genes: 1423821_._4_._peg_._1225 or 1423821_._4_._peg_._1374

4. Glycochenodeoxycholate amidohydrolase, EC 3.5.1.24
   H2O + Glycochenodeoxycholate <=> Glycine + Chenodiol  (cytosol)
   Genes: 1423821_._4_._peg_._1225 or 1423821_._4_._peg_._1374

5. 3alpha,7alpha,12alpha-trihydroxy-5beta-cholanoyl-CoA:propanoyl-CoA C-acyltransferase, EC 2.3.1.176
   Propionyl-CoA + Choloyl-CoA <=> CoA + 3alpha,7alpha,12alpha-Trihydroxy-5beta-24-oxocholestanoyl-CoA  (cytosol)
   Genes: 1423821_._4_._peg_._1025

6. Propanoyl-CoA:acetyl-CoA C-acyltransferase, EC 2.3.1.176
   Propionyl-CoA + Chenodeoxycholoyl-CoA <=> CoA + 3alpha,7alpha-Dihydroxy-5beta-24-oxocholestanoyl-CoA  (cytosol)
   Genes: 1423821_._4_._peg_._1025

Subsystem: Primary bile acid biosynthesis